One subsystem of m9-EX_glyc_e5.0-deletion_crpContext_Model (extrevaro/e-merlin), a genome-scale metabolic model of Escherichia coli str. K-12 substr. MG1655: 190 reactions and 171 genes (part 2 of 2).
The model file names no subsystems; reactions are grouped by the subsystem or pathway that their identifiers have in BiGG, VMH, KEGG or MetaCyc, so a group may be only a fragment of its pathway.

95. 2-succinyl-6-hydroxy-2,4-cyclohexadiene 1-carboxylate synthase, EC 4.2.99.20
   2-succinyl-5-enolpyruvyl-6-hydroxy-3-cyclohexene-1-carboxylate => 2-Succinyl-6-hydroxy-2,4-cyclohexadiene-1-carboxylate + Pyruvate  (cytosol)
   Genes: menH [b2263]

96. O-succinylbenzoate-CoA synthase, EC 4.2.1.113
   2-Succinyl-6-hydroxy-2,4-cyclohexadiene-1-carboxylate => H2O + O-Succinylbenzoate  (cytosol)
   Genes: menC [b2261]

97. O-succinylbenzoate-CoA ligase, EC 6.2.1.26
   ATP C10H12N5O13P3 + Coenzyme A + O-Succinylbenzoate => AMP C10H12N5O7P + Diphosphate + O-Succinylbenzoyl-CoA  (cytosol)
   Genes: menE [b2260]

98. 1,4-dihydroxy-2-napthoyl-CoA synthase
   H+ + O-Succinylbenzoyl-CoA => 1,4-dihydroxy-2-napthoyl-CoA + H2O  (cytosol)
   Genes: menB [b2262]

99. 1,4-dihydroxy-2-napthoyl-CoA thioesterase
   1,4-dihydroxy-2-napthoyl-CoA + H2O => Coenzyme A + 1,4-Dihydroxy-2-naphthoate + H+  (cytosol)
   Genes: ybgC [b0736]

100. 4-amino-2-methyl-5-phosphomethylpyrimidine synthetase
   5-amino-1-(5-phospho-D-ribosyl)imidazole + H2O + Nicotinamide adenine dinucleotide => 4-Amino-2-methyl-5-phosphomethylpyrimidine + 2 Formate + 3 H+ + Nicotinamide adenine dinucleotide - reduced  (cytosol)
   Genes: thiC [b3994]

101. Phosphomethylpyrimidine kinase, EC 2.7.4.7
   4-Amino-2-methyl-5-phosphomethylpyrimidine + ATP C10H12N5O13P3 => 2-Methyl-4-amino-5-hydroxymethylpyrimidine diphosphate + ADP C10H12N5O10P2  (cytosol)
   Genes: thiD [b2103]

102. 2-Methyl-4-amino-5-hydroxymethylpyrimidine diphosphatase
   2-Methyl-4-amino-5-hydroxymethylpyrimidine diphosphate + H2O => 4-Amino-2-methyl-5-phosphomethylpyrimidine + H+ + Phosphate  (cytosol)
   Genes: cof [b0446] or nudJ [b1134]

103. Aspartate 1-decarboxylase, EC 4.1.1.11, 4.1.1.15
   L-Aspartate + H+ => Beta-Alanine + CO2  (cytosol)
   Genes: panD [b0131]

104. Pantothenate synthase, EC 6.3.2.1
   Beta-Alanine + ATP C10H12N5O13P3 + (R)-Pantoate => AMP C10H12N5O7P + H+ + (R)-Pantothenate + Diphosphate  (cytosol)
   Genes: panC [b0133]

105. Pantothenate kinase, EC 2.7.1.33
   ATP C10H12N5O13P3 + (R)-Pantothenate => D-4'-Phosphopantothenate + ADP C10H12N5O10P2 + H+  (cytosol)
   Genes: coaA [b3974]

106. Phosphopantothenate-cysteine ligase, EC 6.3.2.5
   D-4'-Phosphopantothenate + CTP C9H12N3O14P3 + L-Cysteine => N-((R)-4-Phosphopantothenoyl)-L-cysteine + CMP C9H12N3O8P + H+ + Diphosphate  (cytosol)
   Genes: dfp [b3639]

107. Phosphopantothenoylcysteine decarboxylase, EC 4.1.1.36
   N-((R)-4-Phosphopantothenoyl)-L-cysteine + H+ => CO2 + Pantetheine 4'-phosphate  (cytosol)
   Genes: dfp [b3639]

108. Pantetheine-phosphate adenylyltransferase, EC 2.7.7.3
   ATP C10H12N5O13P3 + H+ + Pantetheine 4'-phosphate => Dephospho-CoA + Diphosphate  (cytosol)
   Genes: coaD [b3634]

109. Dephospho-CoA kinase, EC 2.7.1.24
   ATP C10H12N5O13P3 + Dephospho-CoA => ADP C10H12N5O10P2 + Coenzyme A + H+  (cytosol)
   Genes: coaE [b0103]

110. Triphosphoribosyl-dephospho-CoA synthase, EC 2.4.2.52
   ATP C10H12N5O13P3 + Dephospho-CoA => 2'-(5''-triphosphoribosyl)-3'-dephospho-CoA + Adenine  (cytosol)
   Genes: citG [b0613]

111. L-aspartate oxidase
   L-Aspartate + Ubiquinone-8 => H+ + Iminoaspartate + Ubiquinol-8  (cytosol)
   Genes: nadB [b2574]

112. Quinolinate synthase, EC 2.5.1.72
   Dihydroxyacetone phosphate + Iminoaspartate => 2 H2O + Phosphate + Quinolinate  (cytosol)
   Genes: nadA [b0750]

113. Nicotinate-nucleotide diphosphorylase (carboxylating), EC 2.4.2.19
   2 H+ + 5-Phospho-alpha-D-ribose 1-diphosphate + Quinolinate => CO2 + Nicotinate D-ribonucleotide + Diphosphate  (cytosol)
   Genes: nadC [b0109]

114. Nicotinate-nucleotide dimethylbenzimidazole phosphoribosyltransferase, EC 2.4.2.21
   5,6-Dimethylbenzimidazole + Nicotinate D-ribonucleotide => N1-(5-Phospho-alpha-D-ribosyl)-5,6-dimethylbenzimidazole + H+ + Nicotinate  (cytosol)
   Genes: cobT [b1991]

115. Alpha-ribazole 5-phosphate phosphatase, EC 3.1.3.73
   N1-(5-Phospho-alpha-D-ribosyl)-5,6-dimethylbenzimidazole + H2O => Phosphate + N1-(alpha-D-ribosyl)-5,6-dimethylbenzimidazole  (cytosol)
   Genes: cobC [b0638]

116. Adenosylcobalamin 5'-phosphate synthase, EC 2.7.8.26
   Adenosine-GDP-cobinamide + N1-(alpha-D-ribosyl)-5,6-dimethylbenzimidazole => Adenosylcobalamin + GMP C10H12N5O8P + H+  (cytosol)
   Genes: cobS [b1992]

117. Cob(I)alamin adenosyltransferase, EC 2.5.1.17
   ATP C10H12N5O13P3 + Cob(I)alamin + H+ <=> Adenosylcobalamin + Inorganic triphosphate  (cytosol)
   Genes: btuR [b1270]

118. Cobinamide adenyltransferase, EC 2.5.1.17
   ATP C10H12N5O13P3 + Cobinamide + H+ <=> Adenosyl cobinamide + Inorganic triphosphate  (cytosol)
   Genes: btuR [b1270]

119. Adenosyl cobinamide kinase, EC 2.7.1.156
   Adenosyl cobinamide + ATP C10H12N5O13P3 => Adenosyl cobinamide phosphate + ADP C10H12N5O10P2 + H+  (cytosol)
   Genes: cobU [b1993]

120. Adenosyl cobinamide phosphate guanyltransferase, EC 2.7.7.62
   Adenosyl cobinamide phosphate + GTP C10H12N5O14P3 + H+ => Adenosine-GDP-cobinamide + Diphosphate  (cytosol)
   Genes: cobU [b1993]

121. Nicotinic acid mononucleotide pyrophosphorylase, EC 6.3.4.21
   ATP C10H12N5O13P3 + H2O + Nicotinate + 5-Phospho-alpha-D-ribose 1-diphosphate => ADP C10H12N5O10P2 + Nicotinate D-ribonucleotide + Phosphate + Diphosphate  (cytosol)
   Genes: pncB [b0931]

122. L-aspartate oxidase, EC 1.4.3.16
   L-Aspartate + O2 => Hydrogen peroxide + H+ + Iminoaspartate  (cytosol)
   Genes: nadB [b2574]

123. 7-cyano-7-carbaguanine synthase, EC 6.3.4.20
   ATP C10H12N5O13P3 + 7-deaza-7-carboxyguanine + Ammonium => ADP C10H12N5O10P2 + H2O + H+ + Phosphate + 7-cyano-7-carbaguanine  (cytosol)
   Genes: queC [b0444]

124. 7-cyano-7-deazaguanine reductase, EC 1.7.1.13
   3 H+ + 2 Nicotinamide adenine dinucleotide phosphate - reduced + 7-cyano-7-carbaguanine => 2 Nicotinamide adenine dinucleotide phosphate + 7-aminomethyl-7-deazaguanine  (cytosol)
   Genes: queF [b2794]

125. Biotin sulfoxide reductase
   D-biotin d-sulfoxide + H+ + Nicotinamide adenine dinucleotide - reduced => Biotin + H2O + Nicotinamide adenine dinucleotide  (cytosol)
   Genes: bisC [b3551]

126. Biotin sulfoxide reductase, EC 1.-.-.-
   D-biotin d-sulfoxide + H+ + Nicotinamide adenine dinucleotide phosphate - reduced => Biotin + H2O + Nicotinamide adenine dinucleotide phosphate  (cytosol)
   Genes: bisC [b3551]

127. Chorismate pyruvate lyase, EC 4.1.3.40
   Chorismate => 4-Hydroxybenzoate + Pyruvate  (cytosol)
   Genes: ubiC [b4039]

128. Cyclic pyranopterin monophosphate synthase, EC 4.1.99.18
   GTP C10H12N5O14P3 + H2O => Cyclic pyranopterin monophosphate + Diphosphate  (cytosol)
   Genes: moaA [b0781] and moaC [b0783]

129. 3,4-Dihydroxy-2-butanone-4-phosphate synthase, EC 4.1.99.12
   D-Ribulose 5-phosphate => 3,4-dihydroxy-2-butanone 4-phosphate + Formate + H+  (cytosol)
   Genes: ribB [b3041]

130. Riboflavin synthase, EC 2.5.1.78, 2.5.1.9
   4-(1-D-Ribitylamino)-5-aminouracil + 3,4-dihydroxy-2-butanone 4-phosphate => 6,7-Dimethyl-8-(1-D-ribityl)lumazine + 2 H2O + Phosphate  (cytosol)
   Genes: ribC [b1662]

131. Riboflavin synthase, EC 2.5.1.9
   2 6,7-Dimethyl-8-(1-D-ribityl)lumazine => 4-(1-D-Ribitylamino)-5-aminouracil + Riboflavin C17H20N4O6  (cytosol)
   Genes: ribE [b0415]

132. Flavin reductase, EC 1.5.1.30, 1.5.1.41
   H+ + Nicotinamide adenine dinucleotide phosphate - reduced + Riboflavin C17H20N4O6 => Nicotinamide adenine dinucleotide phosphate + Reduced riboflavin  (cytosol)
   Genes: fre [b3844] or (cysI [b2763] and cysJ [b2764])

133. Flavin reductase (NAD), EC 1.5.1.36, 1.5.1.41
   H+ + Nicotinamide adenine dinucleotide - reduced + Riboflavin C17H20N4O6 => Nicotinamide adenine dinucleotide + Reduced riboflavin  (cytosol)
   Genes: fre [b3844]

134. Riboflavin kinase, EC 2.7.1.26
   ATP C10H12N5O13P3 + Riboflavin C17H20N4O6 => ADP C10H12N5O10P2 + FMN C17H19N4O9P + H+  (cytosol)
   Genes: ribF [b0025]

135. FMN adenylyltransferase, EC 2.7.7.2
   ATP C10H12N5O13P3 + FMN C17H19N4O9P + H+ => Flavin adenine dinucleotide oxidized + Diphosphate  (cytosol)
   Genes: ribF [b0025]

136. FMN reductase, EC 1.5.1.-, 1.5.1.36, 1.5.1.39
   FMN C17H19N4O9P + H+ + Nicotinamide adenine dinucleotide - reduced => Reduced FMN + Nicotinamide adenine dinucleotide  (cytosol)
   Genes: ssuE [b0937] or fre [b3844]

137. FMN reductase, EC 1.5.1.-, 1.5.1.38, 1.5.1.39
   FMN C17H19N4O9P + H+ + Nicotinamide adenine dinucleotide phosphate - reduced => Reduced FMN + Nicotinamide adenine dinucleotide phosphate  (cytosol)
   Genes: ssuE [b0937] or fre [b3844] or (cysI [b2763] and cysJ [b2764])

138. Dihydromonapterin reductase
   Dihydromonapterin + H+ + Nicotinamide adenine dinucleotide phosphate - reduced => Nicotinamide adenine dinucleotide phosphate + Tetrahydromonapterin  (cytosol)
   Genes: folM [b1606]

139. 1-Deoxy-D-xylulose kinase, EC 2.7.1
   ATP C10H12N5O13P3 + 1-deoxy-D-xylulose => ADP C10H12N5O10P2 + 1-deoxy-D-xylulose 5-phosphate + H+  (cytosol)
   Genes: xylB [b3564]

140. Erythrose 4-phosphate dehydrogenase, EC 1.2.1.72
   D-Erythrose 4-phosphate + H2O + Nicotinamide adenine dinucleotide <=> 4-Phospho-D-erythronate + 2 H+ + Nicotinamide adenine dinucleotide - reduced  (cytosol)
   Genes: gapA [b1779] or epd [b2927]

141. Erythronate 4-phosphate (4per) dehydrogenase, EC 1.1.1.290
   4-Phospho-D-erythronate + Nicotinamide adenine dinucleotide <=> H+ + Nicotinamide adenine dinucleotide - reduced + 2-Oxo-3-hydroxy-4-phosphobutanoate  (cytosol)
   Genes: pdxB [b2320]

142. FAD reductase, EC 1.5.1.36, 1.5.1.37, 1.5.1.45
   Flavin adenine dinucleotide oxidized + H+ + Nicotinamide adenine dinucleotide - reduced => Flavin adenine dinucleotide reduced + Nicotinamide adenine dinucleotide  (cytosol)
   Genes: fre [b3844]

143. GDP diphosphokinase, EC 2.7.6.5
   ATP C10H12N5O13P3 + GDP C10H12N5O11P2 => AMP C10H12N5O7P + H+ + Guanosine 3',5'-bis(diphosphate)  (cytosol)
   Genes: relA [b2784] or spoT [b3650]

144. GTP diphosphokinase, EC 2.7.6.5
   ATP C10H12N5O13P3 + GTP C10H12N5O14P3 => AMP C10H12N5O7P + Guanosine 3'-diphosphate 5'-triphosphate + H+  (cytosol)
   Genes: relA [b2784]

145. Hydroxyethylthiazole kinase, EC 2.7.1.50
   4-Methyl-5-(2-hydroxyethyl)-thiazole + ATP C10H12N5O13P3 => 4-Methyl-5-(2-phosphoethyl)-thiazole + ADP C10H12N5O10P2 + H+  (cytosol)
   Genes: thiM [b2104]

146. Hydroxymethylpyrimidine kinase (ATP), EC 2.7.1.49
   4-Amino-5-hydroxymethyl-2-methylpyrimidine + ATP C10H12N5O13P3 => 4-Amino-2-methyl-5-phosphomethylpyrimidine + ADP C10H12N5O10P2 + H+  (cytosol)
   Genes: thiD [b2103] or pdxK [b2418]

147. Glutathione hydralase (periplasmic), EC 3.4.19, 3.4.19.13
   Reduced glutathione + H2O => Cys Gly C5H10N2O3S + L-Glutamate  (periplasm)
   Genes: ggt [b3447]

148. GTP cyclohydrolase I, EC 3.5.4.16
   GTP C10H12N5O14P3 + H2O => 2-Amino-4-hydroxy-6-(erythro-1,2,3-trihydroxypropyl)dihydropteridine triphosphate + Formate + H+  (cytosol)
   Genes: folE [b2153]

149. Dihydroneopterin triphosphate pyrophosphatase, EC 3.6.1.67
   2-Amino-4-hydroxy-6-(erythro-1,2,3-trihydroxypropyl)dihydropteridine triphosphate + H2O => Dihydroneopterin monophosphate + H+ + Diphosphate  (cytosol)
   Genes: mutT [b0099] or nudB [b1865]

150. Dihydroneopterin monophosphate dephosphorylase, EC 3.6.1, 3.6.1.-
   Dihydroneopterin monophosphate + H2O => Dihydroneopterin + Phosphate  (cytosol)

151. Dihydroneopterin aldolase reversible, EC 4.1.2.25
   Dihydroneopterin <=> 6-hydroxymethyl dihydropterin + Glycolaldehyde  (cytosol)
   Genes: folB [b3058]

152. 6-hydroxymethyl-dihydropterin pyrophosphokinase, EC 2.7.6.3
   6-hydroxymethyl dihydropterin + ATP C10H12N5O13P3 => 6-hydroxymethyl-dihydropterin pyrophosphate + AMP C10H12N5O7P + H+  (cytosol)
   Genes: folK [b0142]

153. GTP cyclohydrolase II (25drapp), EC 3.5.4.25
   GTP C10H12N5O14P3 + 3 H2O => 2,5-Diamino-6-(ribosylamino)-4-(3H)-pyrimidinone 5'-phosphate + Formate + 2 H+ + Diphosphate  (cytosol)
   Genes: ribA [b1277]

154. Diaminohydroxyphosphoribosylaminopryrimidine deaminase (25drapp), EC 3.5.4.26
   2,5-Diamino-6-(ribosylamino)-4-(3H)-pyrimidinone 5'-phosphate + H2O + H+ => 5-Amino-6-(5'-phosphoribosylamino)uracil + Ammonium  (cytosol)
   Genes: ribD [b0414]

155. 5-amino-6-(5-phosphoribosylamino)uracil reductase, EC 1.1.1.193
   5-Amino-6-(5'-phosphoribosylamino)uracil + H+ + Nicotinamide adenine dinucleotide phosphate - reduced => 5-Amino-6-(5'-phosphoribitylamino)uracil + Nicotinamide adenine dinucleotide phosphate  (cytosol)
   Genes: ribD [b0414]

156. Pyrimidine phosphatase, EC 3.1.3.-, 3.1.3.104
   5-Amino-6-(5'-phosphoribitylamino)uracil + H2O => 4-(1-D-Ribitylamino)-5-aminouracil + Phosphate  (cytosol)

157. Lipoyl(octanoyl) transferase
   H+ + Octanoyl-ACP (n-C8:0ACP) => Acyl carrier protein + Octanoate (protein bound)  (cytosol)
   Genes: lipB [b0630]

158. Isochorismate synthase, EC 5.4.4.2
   Chorismate <=> Isochorismate  (cytosol)
   Genes: menF [b2265]

159. Isochorismatase, EC 3.3.2.1
   H2O + Isochorismate => 2,3-Dihydro-2,3-dihydroxybenzoate + Pyruvate  (cytosol)
   Genes: entB [b0595]

160. 2,3-dihydro-2,3-dihydroxybenzoate dehydrogenase, EC 1.3.1.28
   2,3-Dihydro-2,3-dihydroxybenzoate + Nicotinamide adenine dinucleotide <=> 2,3-Dihydroxybenzoate + H+ + Nicotinamide adenine dinucleotide - reduced  (cytosol)
   Genes: entA [b0596]

161. 2,3-dihydroxybenzoate adenylate synthase, EC 2.7.7.58
   2,3-Dihydroxybenzoate + ATP C10H12N5O13P3 + H+ => (2,3-Dihydroxybenzoyl)adenylate + Diphosphate  (cytosol)
   Genes: entE [b0594]

162. Enterochelin synthase
   3 (2,3-Dihydroxybenzoyl)adenylate + 3 L-seryl-AMP => 6 AMP C10H12N5O7P + Enterochelin + 9 H+  (cytosol)
   Genes: entD [b0583]

163. Isochorismate synthase, EC 5.4.4.2
   Chorismate => Isochorismate  (cytosol)
   Genes: entC [b0593]

164. Lipoate-ATP adenylate transferase, EC 2.7.7.63, 6.3.1.20
   ATP C10H12N5O13P3 + Lipoate => Lipoyl-AMP + Diphosphate  (cytosol)
   Genes: lplA [b4386]

165. Lipoyl-adenylate protein ligase
   Lipoyl-AMP => AMP C10H12N5O7P + Lipoate (protein bound)  (cytosol)
   Genes: lplA [b4386]

166. Malonyl-CoA methyltransferase
   S-Adenosyl-L-methionine + Malonyl CoA C24H33N7O19P3S => S-Adenosyl-L-homocysteine + Malonyl-CoA methyl ester  (cytosol)
   Genes: bioC [b0777]

167. 3-Oxo-glutaryl-[ACP] methyl ester synthase
   H+ + Malonyl-[acyl-carrier protein] + Malonyl-CoA methyl ester => CO2 + Coenzyme A + 3-Oxo-glutaryl-[acyl-carrier protein] methyl ester  (cytosol)
   Genes: fabH [b1091]

168. 3-Oxo-glutaryl-[ACP] methyl ester reductase
   H+ + Nicotinamide adenine dinucleotide phosphate - reduced + 3-Oxo-glutaryl-[acyl-carrier protein] methyl ester => 3-Hydroxyglutaryl-[acyl-carrier protein] methyl ester + Nicotinamide adenine dinucleotide phosphate  (cytosol)
   Genes: fabG [b1093]

169. 3-Oxo-glutaryl-[ACP] methyl ester dehydratase, EC 4.2.1.59
   3-Hydroxyglutaryl-[acyl-carrier protein] methyl ester => Enoylglutaryl-[acyl-carrier protein] methyl ester + H2O  (cytosol)
   Genes: fabZ [b0180]

170. Enoylglutaryl-[ACP] methyl ester reductase, EC 1.3.1.10
   Enoylglutaryl-[acyl-carrier protein] methyl ester + H+ + Nicotinamide adenine dinucleotide phosphate - reduced => Glutaryl-[acyl-carrier protein] methyl ester + Nicotinamide adenine dinucleotide phosphate  (cytosol)
   Genes: fabI [b1288]

171. 3-Oxo-pimeloyl-[ACP] methyl ester synthase
   Glutaryl-[acyl-carrier protein] methyl ester + H+ + Malonyl-[acyl-carrier protein] => Acyl carrier protein + CO2 + 3-Oxo-pimeloyl-[acyl-carrier protein] methyl ester  (cytosol)
   Genes: fabB [b2323]

172. 3-Oxo-pimeloyl-[ACP] methyl ester reductase
   H+ + Nicotinamide adenine dinucleotide phosphate - reduced + 3-Oxo-pimeloyl-[acyl-carrier protein] methyl ester => 3-Hydroxypimeloyl-[acyl-carrier protein] methyl ester + Nicotinamide adenine dinucleotide phosphate  (cytosol)
   Genes: fabG [b1093]

173. 3-Oxo-pimeloyl-[ACP] methyl ester dehydratase, EC 4.2.1.59
   3-Hydroxypimeloyl-[acyl-carrier protein] methyl ester => Enoylpimeloyl-[acyl-carrier protein] methyl ester + H2O  (cytosol)
   Genes: fabZ [b0180]

174. Enoylpimeloyl-[ACP] methyl ester reductase, EC 1.3.1.10
   Enoylpimeloyl-[acyl-carrier protein] methyl ester + H+ + Nicotinamide adenine dinucleotide phosphate - reduced => Nicotinamide adenine dinucleotide phosphate + Pimeloyl-[acyl-carrier protein] methyl ester  (cytosol)
   Genes: fabI [b1288]

175. Pimeloyl-[ACP] methyl ester esterase, EC 3.1.1.85
   H2O + Pimeloyl-[acyl-carrier protein] methyl ester => Methanol + Pimeloyl-[acyl-carrier protein]  (cytosol)
   Genes: bioH [b3412]

176. 3-methyl-2-oxobutanoate hydroxymethyltransferase, EC 2.1.2.11
   3-Methyl-2-oxobutanoate + H2O + 5,10-Methylenetetrahydrofolate => 2-Dehydropantoate + 5,6,7,8-Tetrahydrofolate  (cytosol)
   Genes: panB [b0134]

177. 2-dehydropantoate 2-reductase, EC 1.1.1.169
   2-Dehydropantoate + H+ + Nicotinamide adenine dinucleotide phosphate - reduced => Nicotinamide adenine dinucleotide phosphate + (R)-Pantoate  (cytosol)
   Genes: panE [b0425] or ilvC [b3774]

178. NAD diphosphatase, EC 3.6.1.22, 3.6.1.9
   H2O + Nicotinamide adenine dinucleotide => AMP C10H12N5O7P + 2 H+ + NMN C11H14N2O8P  (cytosol)
   Genes: ligA [b2411] or nudC [b3996]

179. Nicotinamide-nucleotide adenylyltransferase, EC 2.7.7.1, 2.7.7.18
   ATP C10H12N5O13P3 + H+ + NMN C11H14N2O8P => Nicotinamide adenine dinucleotide + Diphosphate  (cytosol)
   Genes: nadD [b0639] or nadR [b4390]

180. Nicotinamidase, EC 3.5.1.19
   H2O + Nicotinamide => Nicotinate + Ammonium  (cytosol)
   Genes: pncA [b1768]

181. NAD kinase, EC 2.7.1.23
   ATP C10H12N5O13P3 + Nicotinamide adenine dinucleotide => ADP C10H12N5O10P2 + H+ + Nicotinamide adenine dinucleotide phosphate  (cytosol)
   Genes: nadK [b2615]

182. NAD synthase (nh3), EC 6.3.1.5, 6.3.5.1
   ATP C10H12N5O13P3 + Deamino-NAD+ + Ammonium => AMP C10H12N5O7P + H+ + Nicotinamide adenine dinucleotide + Diphosphate  (cytosol)
   Genes: nadE [b1740]

183. Octanoate non-lipoylated apo domain ligase
   ATP C10H12N5O13P3 + H+ + Octanoate (n-C8:0) => AMP C10H12N5O7P + Octanoate (protein bound) + Diphosphate  (cytosol)
   Genes: lplA [b4386]

184. SUF [4Fe-4S] Reduction
   Flavin adenine dinucleotide reduced + 2 H+ + SufBCD with two bound [2Fe-2S] clusters => Flavin adenine dinucleotide oxidized + SufBCD with bound [4Fe-4S] cluster  (cytosol)
   Genes: sufD [b1681] and sufC [b1682] and sufB [b1683]

185. SUF [4Fe-4S] Transfer
   4 H+ + SufBCD with bound [4Fe-4S] cluster => [4Fe-4S] iron-sulfur cluster + SufBCD scaffold complex  (cytosol)
   Genes: sufD [b1681] and sufC [b1682] and sufB [b1683] and sufA [b1684]

186. (L-seryl)adenylate synthase
   ATP C10H12N5O13P3 + H+ + L-Serine <=> Diphosphate + L-seryl-AMP  (cytosol)
   Genes: entF [b0586]

187. Pyridoxamine kinase, EC 2.7.1.35
   ATP C10H12N5O13P3 + Pyridoxamine => ADP C10H12N5O10P2 + H+ + Pyridoxamine 5'-phosphate  (cytosol)
   Genes: pdxK [b2418]

188. Pyridoxine kinase, EC 2.7.1.35
   ATP C10H12N5O13P3 + Pyridoxine => ADP C10H12N5O10P2 + H+ + Pyridoxine 5'-phosphate  (cytosol)
   Genes: pdxK [b2418]

189. Thiamine kinase, EC 2.7.1.89
   ATP C10H12N5O13P3 + Thiamin => ADP C10H12N5O10P2 + H+ + Thiamin monophosphate  (cytosol)
   Genes: thiK [b1106]

190. Tyrosine lyase, EC 4.1.99.19
   S-Adenosyl-L-methionine + Nicotinamide adenine dinucleotide phosphate - reduced + L-Tyrosine => P-Cresol + 5'-Deoxyadenosine + Dehydroglycine + H+ + L-Methionine + Nicotinamide adenine dinucleotide phosphate  (cytosol)
   Genes: thiG [b3991]

Subsystem: Cofactor and Prosthetic Group Biosynthesis